A KEGG organism pathway
Organism: Desulfuromonas sp. DDH964 (Prokaryotes > Bacteria > Thermodesulfobacteriota > Desulfuromonas) (part 6 of 7)
Projected from a reference pathway through KEGG orthologs, so not all of it need apply to this organism.

## Further reactions
* alpha-D-Ribose 1-methylphosphonate 5-phosphate <=> alpha-D-Ribose 1,2-cyclic phosphate 5-phosphate. alpha-D-Ribose 1-methylphosphonate 5-phosphate + S-Adenosyl-L-methionine + Reduced acceptor <=> alpha-D-Ribose 1,2-cyclic phosphate 5-phosphate + Methane + L-Methionine + 5'-Deoxyadenosine + Acceptor (R10204, EC 4.7.1.1). Catalysed by alpha-D-ribose 1-methylphosphonate 5-phosphate C-P lyase: phnJ (DBW_3418).
* alpha-D-Ribose 1,2-cyclic phosphate 5-phosphate <=> D-Ribose 1,5-bisphosphate. alpha-D-Ribose 1,2-cyclic phosphate 5-phosphate + H2O <=> D-Ribose 1,5-bisphosphate (R10205, EC 3.1.4.55). Catalysed by phosphoribosyl 1,2-cyclic phosphate phosphodiesterase: DBW_0633.
* (S)-Lactate <=> (R)-Lactate (R01450, EC 5.1.2.1). Catalysed by lactate racemase: DBW_3378.
* Acetyl phosphate <=> Acetate. Acetyl phosphate + H2O <=> Acetate + Orthophosphate (R00317, EC 3.6.1.7). Catalysed by acylphosphatase: DBW_2812.
* Pyruvate <=> L-Cysteine. L-Cysteine + H2O <=> Hydrogen sulfide + Pyruvate + Ammonia (R00782, EC 4.4.1.13). Catalysed by cysteine-S-conjugate beta-lyase: DBW_3288; cysteine-S-conjugate beta-lyase: DBW_0151.
* L-Cystine <=> Thiocysteine. L-Cystine + H2O <=> Pyruvate + Ammonia + Thiocysteine (R02408, EC 4.4.1.13). Catalysed by cysteine-S-conjugate beta-lyase: DBW_3288; cysteine-S-conjugate beta-lyase: DBW_0151.
* L-Cysteate <=> 3-Sulfopyruvate. L-Cysteate + 2-Oxoglutarate <=> 3-Sulfopyruvate + L-Glutamate (R02433, EC 2.6.1.1). Catalysed by aspartate aminotransferase: DBW_2167.
* D-Alanine <=> D-Alanyl-D-alanine. ATP + 2 D-Alanine <=> ADP + Orthophosphate + D-Alanyl-D-alanine (R01150, EC 6.3.2.4). Catalysed by D-alanine-D-alanine ligase: DBW_2383, DBW_2384, DBW_2798.
* Pyruvate <=> Mercaptopyruvate. Mercaptopyruvate + Thioredoxin <=> Hydrogen sulfide + Pyruvate + Thioredoxin disulfide (R03105, EC 2.8.1.2). Catalysed by thiosulfate/3-mercaptopyruvate sulfurtransferase: DBW_0110, DBW_0165.
* 3-Sulfinylpyruvate <=> 3-Sulfino-L-alanine. 3-Sulfino-L-alanine + 2-Oxoglutarate <=> 3-Sulfinylpyruvate + L-Glutamate (R02619, EC 2.6.1.1). Catalysed by aspartate aminotransferase: DBW_2167.
* L-Cysteine + [Enzyme]-cysteine <=> [Enzyme]-S-sulfanylcysteine. [Enzyme]-cysteine + L-Cysteine <=> [Enzyme]-S-sulfanylcysteine + L-Alanine (R07460, EC 2.8.1.7). Catalysed by cysteine desulfurase: DBW_0156, DBW_2119.
* 3-Sulfino-L-alanine <=> Hypotaurine. 3-Sulfino-L-alanine <=> Hypotaurine + CO2 (R02466, EC 4.1.1.15). Catalysed by glutamate decarboxylase: DBW_2047.
* Taurine <=> L-Cysteate. L-Cysteate <=> Taurine + CO2 (R01682, EC 4.1.1.15). Catalysed by glutamate decarboxylase: DBW_2047.
* Mercaptopyruvate <=> L-Cysteine. L-Cysteine + 2-Oxoglutarate <=> Mercaptopyruvate + Glutamate (R00896, EC 2.6.1.1). Catalysed by aspartate aminotransferase: DBW_2167.
* Phosphoenolpyruvate <=> Pyruvate. Nucleoside triphosphate + Pyruvate <=> NDP + Phosphoenolpyruvate (R02320, EC 2.7.1.40). Catalysed by pyruvate kinase: DBW_0013.
* Oxaloacetate <=> L-Aspartate. L-Aspartate + H2O + Oxygen <=> Oxaloacetate + Ammonia + Hydrogen peroxide (R00357, EC 1.4.3.16). Catalysed by L-aspartate oxidase: DBW_1792.
* L-Threonine O-3-phosphate <=> D-1-Aminopropan-2-ol O-phosphate. L-Threonine O-3-phosphate <=> D-1-Aminopropan-2-ol O-phosphate + CO2 (R06530, EC 4.1.1.81). Catalysed by threonine-phosphate decarboxylase: DBW_3082.
* Glyoxylate <=> Glycolate. Glycolate + NAD+ <=> Glyoxylate + NADH + H+ (R00717, EC 1.1.1.29). Catalysed by glycerate dehydrogenase: DBW_1021.
* 2-Oxoglutarate <=> Succinyl-CoA. 2-Oxoglutarate + CoA + NAD+ <=> Succinyl-CoA + CO2 + NADH + H+ (R08549, EC 1.2.1.105). Catalysed by 2-oxoglutarate dehydrogenase E1 component: DBW_3247; dihydrolipoyl dehydrogenase: DBW_1236; 2-oxoglutarate dehydrogenase E2 component (dihydrolipoamide succinyltransferase): DBW_3248.
* D-Glutamate <=> D-Glutamine. D-Glutamine + H2O <=> D-Glutamate + Ammonia (R01579, EC 3.5.1.2). Catalysed by phosphoribosylformylglycinamidine synthase subunit PurQ / glutaminase: DBW_1745.
* 2-Methylpropanoyl-CoA <=> 2-Methylprop-2-enoyl-CoA. 2-Methylpropanoyl-CoA + Acceptor <=> 2-Methylprop-2-enoyl-CoA + Reduced acceptor (R02661, EC 1.3.8.1). Catalysed by butyryl-CoA dehydrogenase: acdA_1.
* 2-Methylprop-2-enoyl-CoA <=> (S)-3-Hydroxyisobutyryl-CoA. 2-Methylprop-2-enoyl-CoA + H2O <=> (S)-3-Hydroxyisobutyryl-CoA (R04224, EC 4.2.1.17). Catalysed by 3-hydroxyacyl-CoA dehydrogenase / enoyl-CoA hydratase / 3-hydroxybutyryl-CoA epimerase: DBW_2391.
* (S)-3-Hydroxyisobutyrate <=> (S)-Methylmalonate semialdehyde. (S)-3-Hydroxyisobutyrate + NAD+ <=> (S)-Methylmalonate semialdehyde + NADH + H+ (R05066, EC 1.1.1.31). Catalysed by 3-hydroxyisobutyrate dehydrogenase: DBW_3320.
* (9Z,12Z,15Z)-Octadecatrienoic acid <=> Phosphatidylcholine. Phosphatidylcholine + H2O <=> 1-Acyl-sn-glycero-3-phosphocholine + (9Z,12Z,15Z)-Octadecatrienoic acid (R07859, EC 3.1.1.4). Catalysed by phospholipase A1/A2: pldA (DBW_0487).
* Phosphatidylcholine <=> Phosphatidate. Phosphatidylcholine + H2O <=> Phosphatidate + Choline (R01310, EC 3.1.4.4). Catalysed by phospholipase D1/2: DBW_1976.
* (9Z,12Z,15Z)-Octadecatrienoic acid <=> Phosphatidylcholine. Phosphatidylcholine + H2O <=> 2-Acyl-sn-glycero-3-phosphocholine + (9Z,12Z,15Z)-Octadecatrienoic acid (R07860, EC 3.1.1.32). Catalysed by phospholipase A1/A2: pldA.
* L-Phenylalanine <=> 2-Phenylacetamide. L-Phenylalanine + Oxygen <=> 2-Phenylacetamide + CO2 (R00698, EC 1.11.1.21). Catalysed by catalase-peroxidase: DBW_0585.
* 4-Coumaryl alcohol <=> p-Hydroxyphenyl lignin (R04007, EC 1.11.1.21). Catalysed by catalase-peroxidase: DBW_0585.
* Coniferyl alcohol <=> Guaiacyl lignin (R02596, EC 1.11.1.21). Catalysed by catalase-peroxidase: DBW_0585.
* Sinapyl alcohol <=> Syringyl lignin (R03919, EC 1.11.1.21). Catalysed by catalase-peroxidase: DBW_0585.
* Itaconate <=> Itaconyl-CoA. ATP + Itaconate + CoA <=> ADP + Orthophosphate + Itaconyl-CoA (R02404, EC 6.2.1.5). Catalysed by succinyl-CoA synthetase alpha subunit: DBW_0652; succinyl-CoA synthetase beta subunit: DBW_0651.
* D-Fructose 6-phosphate <=> D-Fructose 1,6-bisphosphate. Diphosphate + D-Fructose 6-phosphate <=> Orthophosphate + D-Fructose 1,6-bisphosphate (R00764, EC 2.7.1.90). Catalysed by ATP-dependent phosphofructokinase / diphosphate-dependent phosphofructokinase: DBW_0880, DBW_1690.
* GTP <=> GMP. GTP + H2O <=> GMP + Diphosphate (R00426, EC 3.6.1.9). Catalysed by nucleoside triphosphate diphosphatase: DBW_1814.
* GTP <=> Guanosine 3'-diphosphate 5'-triphosphate. ATP + GTP <=> AMP + Guanosine 3'-diphosphate 5'-triphosphate (R00429, EC 2.7.6.5). Catalysed by GTP diphosphokinase / guanosine-3',5'-bis(diphosphate) 3'-diphosphatase: DBW_1808, DBW_2303; GTP pyrophosphokinase: DBW_1244.
* Guanosine 3'-diphosphate 5'-triphosphate <=> Guanosine 3',5'-bis(diphosphate). Guanosine 3'-diphosphate 5'-triphosphate + H2O <=> Guanosine 3',5'-bis(diphosphate) + Orthophosphate (R03409, EC 3.6.1.11, 3.6.1.40). Catalysed by exopolyphosphatase / guanosine-5'-triphosphate,3'-diphosphate pyrophosphatase: DBW_1928, DBW_3405.
* Guanosine 3',5'-bis(diphosphate) <=> GDP. Guanosine 3',5'-bis(diphosphate) + H2O <=> GDP + Diphosphate (R00336, EC 3.1.7.2). Catalysed by GTP diphosphokinase / guanosine-3',5'-bis(diphosphate) 3'-diphosphatase: DBW_1808, DBW_2303.
* GDP <=> GTP. GTP + Pyruvate <=> GDP + Phosphoenolpyruvate (R00430, EC 2.7.1.40). Catalysed by pyruvate kinase: DBW_0013.
* GTP <=> 3',5'-Cyclic GMP. GTP <=> 3',5'-Cyclic GMP + Diphosphate (R00434, EC 4.6.1.1). Catalysed by adenylate cyclase: cyaA_1 (DBW_0502), DBW_1366, cyaA_2 (DBW_1755).
* Guanine <=> GMP. GMP + Diphosphate <=> Guanine + 5-Phospho-alpha-D-ribose 1-diphosphate (R01229, EC 2.4.2.8). Catalysed by hypoxanthine phosphoribosyltransferase: DBW_2726.
* Xanthine <=> Xanthosine 5'-phosphate. Xanthosine 5'-phosphate + Diphosphate <=> Xanthine + 5-Phospho-alpha-D-ribose 1-diphosphate (R02142, EC 2.4.2.8). Catalysed by hypoxanthine phosphoribosyltransferase: DBW_2726.
* Xanthosine 5'-phosphate <=> Xanthosine. Xanthosine 5'-phosphate + H2O <=> Xanthosine + Orthophosphate (R02719, EC 3.1.3.5). Catalysed by 5'/3'-nucleotidase: DBW_1848.
* Xanthosine <=> Xanthine. Xanthosine + Orthophosphate <=> Xanthine + alpha-D-Ribose 1-phosphate (R02297, EC 2.4.2.1). Catalysed by purine-nucleoside phosphorylase: DBW_1605; purine/pyrimidine-nucleoside phosphorylase: DBW_0863.
* dGTP <=> dGMP. dGTP + H2O <=> dGMP + Diphosphate (R01855, EC 3.6.1.-). Catalysed by XTP/dITP diphosphohydrolase: DBW_1591.
* dGTP <=> Deoxyguanosine. dGTP + H2O <=> Deoxyguanosine + Triphosphate (R01856, EC 3.1.5.1). Catalysed by dGTPase: DBW_1951, DBW_2643.
* Deoxyguanosine <=> dGMP. dGMP + H2O <=> Deoxyguanosine + Orthophosphate (R01968, EC 3.1.3.5). Catalysed by 5'/3'-nucleotidase: DBW_1848.
* Deoxyguanosine <=> Guanine. Deoxyguanosine + Orthophosphate <=> Guanine + 2-Deoxy-D-ribose 1-phosphate (R01969, EC 2.4.2.1). Catalysed by purine-nucleoside phosphorylase: DBW_1605.
* GTP <=> dGTP. GTP + Formate <=> dGTP + CO2 + H2O (R11633, EC 1.1.98.6). Catalysed by ribonucleoside-triphosphate reductase (formate): nrdD (DBW_3067).
* Dihydrofolate <=> Folate. Dihydrofolate + NAD+ <=> Folate + NADH + H+ (R02235, EC 1.5.1.3). Catalysed by dihydrofolate reductase: DBW_1297.
* Folate <=> Tetrahydrofolate. Tetrahydrofolate + 2 NAD+ <=> Folate + 2 NADH + 2 H+ (R00937, EC 1.5.1.3). Catalysed by dihydrofolate reductase: DBW_1297.
* Folinic acid <=> 5,10-Methenyltetrahydrofolate. ATP + Folinic acid + H+ <=> ADP + Orthophosphate + 5,10-Methenyltetrahydrofolate (R02301, EC 6.3.3.2). Catalysed by 5-formyltetrahydrofolate cyclo-ligase: DBW_2699.
* Tetrahydrofolate <=> 10-Formyltetrahydrofolate. L-Methionyl-tRNA + 10-Formyltetrahydrofolate <=> Tetrahydrofolate + N-Formylmethionyl-tRNA (R03940, EC 2.1.2.9). Catalysed by methionyl-tRNA formyltransferase: DBW_0656.
* Tetrahydrofolate <=> 5,10-Methenyltetrahydrofolate. 5'-Phosphoribosylglycinamide + 5,10-Methenyltetrahydrofolate + H2O <=> 5'-Phosphoribosyl-N-formylglycinamide + Tetrahydrofolate (R04326, EC 2.1.2.2). Catalysed by phosphoribosylglycinamide formyltransferase 1: DBW_2292.
* Folate <=> Tetrahydrofolate. Tetrahydrofolate + 2 NADP+ <=> Folate + 2 NADPH + 2 H+ (R00940, EC 1.5.1.3). Catalysed by dihydrofolate reductase: DBW_1297.
* Dihydrofolate <=> Folate. Dihydrofolate + NADP+ <=> Folate + NADPH + H+ (R02236, EC 1.5.1.3). Catalysed by dihydrofolate reductase: DBW_1297.
* L-Methionine <=> Methanethiol. O-Acetyl-L-homoserine + Methanethiol <=> L-Methionine + Acetate (R00651, EC 2.5.1.49). Catalysed by O-acetylhomoserine (thiol)-lyase: DBW_0143, DBW_1659.
* Hydrogen sulfide <=> Thiosulfate. Thiosulfate + Menaquinol <=> Sulfite + Hydrogen sulfide + Menaquinone (R10149, EC 1.8.5.5). Catalysed by thiosulfate reductase / polysulfide reductase chain A: DBW_0837.
* Thiosulfate <=> Sulfite. Thiosulfate + Cyanide ion <=> Sulfite + Thiocyanate (R01931, EC 2.8.1.1). Catalysed by thiosulfate/3-mercaptopyruvate sulfurtransferase: DBW_0110, DBW_0165.
* Adenylyl sulfate <=> P1,P4-Bis(5'-adenosyl)tetraphosphate. Adenylyl sulfate + ATP <=> Sulfate + P1,P4-Bis(5'-adenosyl)tetraphosphate (R01618, EC 2.7.7.53). Catalysed by ATP adenylyltransferase: DBW_1686.
* Adenosine <=> Adenine. Adenosine + Orthophosphate <=> Adenine + alpha-D-Ribose 1-phosphate (R01561, EC 2.4.2.1). Catalysed by purine-nucleoside phosphorylase: DBW_1605; purine-nucleoside/S-methyl-5'-thioadenosine phosphorylase / adenosine deaminase: DBW_3229; purine/pyrimidine-nucleoside phosphorylase: DBW_0863.
* AMP <=> Adenine. AMP + Diphosphate <=> Adenine + 5-Phospho-alpha-D-ribose 1-diphosphate (R00190, EC 2.4.2.7). Catalysed by adenine phosphoribosyltransferase: DBW_1853.
* P1,P4-Bis(5'-adenosyl)tetraphosphate <=> ADP. ADP + ATP <=> Orthophosphate + P1,P4-Bis(5'-adenosyl)tetraphosphate (R00126, EC 2.7.7.53). Catalysed by ATP adenylyltransferase: DBW_1686.
* ATP <=> AMP. ATP + H2O <=> AMP + Diphosphate (R00087, EC 3.6.1.9). Catalysed by nucleoside triphosphate diphosphatase: DBW_1814.
* ATP <=> 3',5'-Cyclic AMP. ATP <=> 3',5'-Cyclic AMP + Diphosphate (R00089, EC 4.6.1.1). Catalysed by adenylate cyclase: cyaA_1, DBW_1366, cyaA_2.
* dATP <=> dADP. dATP + Pyruvate <=> dADP + Phosphoenolpyruvate (R01138, EC 2.7.1.40). Catalysed by pyruvate kinase: DBW_0013.
* dADP <=> dAMP. ATP + dAMP <=> ADP + dADP (R01547, EC 2.7.4.3). Catalysed by adenylate kinase: DBW_1138.
* dAMP <=> Deoxyadenosine. dAMP + H2O <=> Deoxyadenosine + Orthophosphate (R02088, EC 3.1.3.5). Catalysed by 5'/3'-nucleotidase: DBW_1848.
* Deoxyadenosine <=> Adenine. Deoxyadenosine + Orthophosphate <=> Adenine + 2-Deoxy-D-ribose 1-phosphate (R02557, EC 2.4.2.1). Catalysed by purine-nucleoside phosphorylase: DBW_1605.
* ATP <=> dATP. ATP + Formate <=> dATP + CO2 + H2O (R11634, EC 1.1.98.6). Catalysed by ribonucleoside-triphosphate reductase (formate): nrdD.
* Methanethiol <=> Dimethyl sulfide. S-Adenosyl-L-methionine + Methanethiol <=> S-Adenosyl-L-homocysteine + Dimethyl sulfide (R11546, EC 2.1.1.334). Catalysed by methanethiol S-methyltransferase: DBW_0197, DBW_0279.
* Cob(I)yrinate a,c diamide <=> Adenosyl cobyrinate a,c diamide. Cob(I)yrinate a,c diamide + ATP <=> Adenosyl cobyrinate a,c diamide + Triphosphate (R05220, EC 2.5.1.17). Catalysed by cob(I)alamin adenosyltransferase: DBW_3653; cob(I)alamin adenosyltransferase: DBW_3107.
* 1-(5'-Phosphoribosyl)-5-amino-4-imidazolecarboxamide <=> 5-Amino-4-imidazolecarboxyamide. 1-(5'-Phosphoribosyl)-5-amino-4-imidazolecarboxamide + Diphosphate <=> 5-Amino-4-imidazolecarboxyamide + 5-Phospho-alpha-D-ribose 1-diphosphate (R04378, EC 2.4.2.7). Catalysed by adenine phosphoribosyltransferase: DBW_1853.
* Hypoxanthine <=> Adenine. Adenine + H2O <=> Hypoxanthine + Ammonia (R01244, EC 3.5.4.2). Catalysed by adenine deaminase: adeC (DBW_0739).
* Hypoxanthine <=> Deoxyinosine. Deoxyinosine + Orthophosphate <=> Hypoxanthine + 2-Deoxy-D-ribose 1-phosphate (R02748, EC 2.4.2.1). Catalysed by purine-nucleoside phosphorylase: DBW_1605.
* IMP <=> Hypoxanthine. IMP + Diphosphate <=> Hypoxanthine + 5-Phospho-alpha-D-ribose 1-diphosphate (R01132, EC 2.4.2.8). Catalysed by hypoxanthine phosphoribosyltransferase: DBW_2726.
* IMP <=> GMP. IMP + Ammonia + NADP+ <=> GMP + NADPH + H+ (R01134, EC 1.7.1.7). Catalysed by GMP reductase: DBW_3114.
* Dimethylallyl diphosphate <=> tRNA containing 6-isopentenyladenosine. Dimethylallyl diphosphate + tRNA adenine <=> Diphosphate + tRNA containing 6-isopentenyladenosine (R01122, EC 2.5.1.75). Catalysed by tRNA dimethylallyltransferase: DBW_0640, DBW_2279.
* 3-Methyl-2-oxobutanoic acid <=> L-Valine. L-Valine + Pyruvate <=> 3-Methyl-2-oxobutanoic acid + L-Alanine (R01215, EC 2.6.1.66). Catalysed by alanine-synthesizing transaminase: DBW_3597.
* 2-Oxobutanoate <=> Propanoyl-CoA. 2 Oxidized ferredoxin + 2-Oxobutanoate + CoA <=> 2 Reduced ferredoxin + Propanoyl-CoA + CO2 + 2 H+ (R01199, EC 1.2.7.1). Catalysed by pyruvate ferredoxin oxidoreductase alpha subunit: DBW_1701; pyruvate ferredoxin oxidoreductase beta subunit: DBW_1702; pyruvate ferredoxin oxidoreductase delta subunit: porD; pyruvate ferredoxin oxidoreductase gamma subunit: porC.
* D-Fructose <=> D-Fructose 6-phosphate. ATP + D-Fructose <=> ADP + D-Fructose 6-phosphate (R00760, EC 2.7.1.4). Catalysed by fructokinase: iolC (DBW_2299).
* D-Fructose 1-phosphate <=> Glycerone phosphate. D-Fructose 1-phosphate <=> Glycerone phosphate + D-Glyceraldehyde (R02568, EC 4.1.2.13). Catalysed by fructose-bisphosphate aldolase, class II: fda.
* D-Mannose <=> D-Mannose 6-phosphate. Protein N(pi)-phospho-L-histidine + D-Mannose <=> Protein histidine + D-Mannose 6-phosphate (R02630, EC 2.7.1.191). Catalysed by mannose PTS system EIIA component: DBW_2223; mannose PTS system EIID component: manZ (DBW_2220).
* beta-D-Glucose <=> beta-D-Glucose 6-phosphate. ATP + beta-D-Glucose <=> ADP + beta-D-Glucose 6-phosphate (R01600, EC 2.7.1.2). Catalysed by glucokinase: DBW_2542.
* alpha-D-Glucose <=> Dextrin. Dextrin + H2O <=> D-Glucose + Dextrin (R01791, EC 3.2.1.3). Catalysed by glucoamylase: cga (DBW_0825).
* CTP <=> CMP. CTP + H2O <=> CMP + Diphosphate (R00515, EC 3.6.1.9, 3.6.1.-). Catalysed by nucleoside triphosphate diphosphatase: DBW_1814; nucleoside triphosphate pyrophosphatase: DBW_3202.
* CMP <=> Cytidine. CMP + H2O <=> Cytidine + Orthophosphate (R00511, EC 3.1.3.5). Catalysed by 5'/3'-nucleotidase: DBW_1848.
* Uracil <=> Cytosine. Cytosine + H2O <=> Uracil + Ammonia (R00974, EC 3.5.4.1). Catalysed by cytosine/creatinine deaminase: DBW_2088.
* Cytidine <=> Cytosine. Cytidine + Orthophosphate <=> Cytosine + alpha-D-Ribose 1-phosphate (R02296, EC 2.4.2.2). Catalysed by purine/pyrimidine-nucleoside phosphorylase: DBW_0863.
* CDP <=> CMP. ATP + CMP <=> ADP + CDP (R00512, EC 2.7.4.25). Catalysed by CMP/dCMP kinase: DBW_2163.
* dUDP <=> dUMP. ATP + dUMP <=> ADP + dUDP (R02098, EC 2.7.4.9). Catalysed by dTMP kinase: DBW_1631.
* dUMP <=> dCMP. dCMP + H2O <=> dUMP + Ammonia (R01663, EC 3.5.4.12). Catalysed by dCMP deaminase: DBW_1825.
* dUTP <=> UTP. UTP + Formate <=> dUTP + CO2 + H2O (R11635, EC 1.1.98.6). Catalysed by ribonucleoside-triphosphate reductase (formate): nrdD.
* CTP <=> dCTP. CTP + Formate <=> dCTP + CO2 + H2O (R11636, EC 1.1.98.6). Catalysed by ribonucleoside-triphosphate reductase (formate): nrdD.
* L-Lysine <=> (3S)-3,6-Diaminohexanoate (R00461, EC 5.4.3.2). Catalysed by lysine 2,3-aminomutase: DBW_0848, DBW_1255, DBW_2386, DBW_3001.
* 5-Aminopentanoate <=> D-Proline (R02825, EC 1.21.4.1). Catalysed by D-proline reductase (dithiol) PrdB: prdB_1 (DBW_0111), prdB_2 (DBW_1884).
* L-Serine <=> 5,10-Methylenetetrahydromethanopterin. L-Serine + 5,6,7,8-Tetrahydromethanopterin <=> 5,10-Methylenetetrahydromethanopterin + Glycine + H2O (R09099, EC 2.1.2.1). Catalysed by glycine hydroxymethyltransferase: DBW_1824.
* Uroporphyrinogen I <=> Coproporphyrinogen I. Uroporphyrinogen I <=> Coproporphyrinogen I + 4 CO2 (R04972, EC 4.1.1.37). Catalysed by uroporphyrinogen decarboxylase: DBW_0172, DBW_1051.
* Heme <=> Heme O. Heme + H2O + trans,trans-Farnesyl diphosphate <=> Heme O + Diphosphate (R07411, EC 2.5.1.141). Catalysed by heme o synthase: DBW_3012.
* Hydroxyproline <=> L-1-Pyrroline-3-hydroxy-5-carboxylate. Hydroxyproline + NAD+ <=> L-1-Pyrroline-3-hydroxy-5-carboxylate + NADH + H+ (R03291, EC 1.5.1.2). Catalysed by pyrroline-5-carboxylate reductase: DBW_3208.
* Hydroxyproline <=> L-1-Pyrroline-3-hydroxy-5-carboxylate. Hydroxyproline + NADP+ <=> L-1-Pyrroline-3-hydroxy-5-carboxylate + NADPH + H+ (R03293, EC 1.5.1.2). Catalysed by pyrroline-5-carboxylate reductase: DBW_3208.
* alpha-D-Ribose 1-phosphate <=> D-Ribose 5-phosphate (R01057, EC 5.4.2.7). Catalysed by phosphopentomutase: deoB (DBW_2647).
* UMP <=> UTP. UTP + H2O <=> UMP + Diphosphate (R00662, EC 3.6.1.9, 3.6.1.-). Catalysed by nucleoside triphosphate diphosphatase: DBW_1814; nucleoside triphosphate pyrophosphatase: DBW_3202.
* UMP <=> Uridine. UMP + H2O <=> Uridine + Orthophosphate (R00963, EC 3.1.3.5). Catalysed by 5'/3'-nucleotidase: DBW_1848.
* UMP <=> Uracil. UMP + Diphosphate <=> Uracil + 5-Phospho-alpha-D-ribose 1-diphosphate (R00966, EC 2.4.2.9). Catalysed by pyrimidine operon attenuation protein / uracil phosphoribosyltransferase: DBW_1943.
* Thiamin diphosphate <=> Thiamin monophosphate. Thiamin diphosphate + H2O <=> Thiamin monophosphate + Orthophosphate (R00615, EC 3.6.1.-). Catalysed by ribosome biogenesis GTPase / thiamine phosphate phosphatase: DBW_2939.
* Thiamin diphosphate <=> Thiamin triphosphate. Thiamin diphosphate + ADP <=> Thiamin triphosphate + AMP (R11319, EC 2.7.4.3). Catalysed by adenylate kinase: DBW_1138.
* Inositol 1-phosphate <=> myo-Inositol. Inositol 1-phosphate + H2O <=> myo-Inositol + Orthophosphate (R01185, EC 3.1.3.25). Catalysed by myo-inositol-1(or 4)-monophosphatase: DBW_1353.
* Menaquinone <=> Menaquinol. Menaquinone + H+ + NADH <=> Menaquinol + NAD+ (R02964, EC 1.6.5.2). Catalysed by NAD(P)H dehydrogenase (quinone): DBW_0693.
* 2-Polyprenyl-6-methoxy-1,4-benzoquinone <=> 2-Polyprenyl-3-methyl-6-methoxy-1,4-benzoquinone. 2-Polyprenyl-6-methoxy-1,4-benzoquinone + S-Adenosyl-L-methionine <=> 2-Polyprenyl-3-methyl-6-methoxy-1,4-benzoquinone + S-Adenosyl-L-homocysteine (R08774). Catalysed by demethylmenaquinone methyltransferase / 2-methoxy-6-polyprenyl-1,4-benzoquinol methylase: DBW_2707.
* Links Ubiquinol and Ubiquinone. 2 Ubiquinol + Oxygen + 4 H+ <=> 2 Ubiquinone + 2 H2O + 4 H+ (R11325, EC 7.1.1.7). Catalysed by cytochrome bd ubiquinol oxidase subunit I: DBW_0564; cytochrome bd ubiquinol oxidase subunit II: DBW_0565.
* Carboxynorspermidine <=> Norspermidine. Carboxynorspermidine <=> Norspermidine + CO2 (R09082, EC 4.1.1.96). Catalysed by carboxynorspermidine decarboxylase: DBW_2865.
* meso-2,6-Diaminoheptanedioate <=> UDP-N-acetylmuramoyl-L-alanyl-gamma-D-glutamyl-meso-2,6-diaminopimelate. ATP + UDP-N-acetylmuramoyl-L-alanyl-D-glutamate + meso-2,6-Diaminoheptanedioate <=> ADP + Orthophosphate + UDP-N-acetylmuramoyl-L-alanyl-gamma-D-glutamyl-meso-2,6-diaminopimelate (R02788, EC 6.3.2.13). Catalysed by UDP-N-acetylmuramoyl-L-alanyl-D-glutamate--2,6-diaminopimelate ligase: DBW_2805.
* UDP-N-acetylmuramoyl-L-alanyl-gamma-D-glutamyl-meso-2,6-diaminopimelate <=> UDP-N-acetylmuramoyl-L-alanyl-D-glutamyl-6-carboxy-L-lysyl-D-alanyl-D-alanine. ATP + UDP-N-acetylmuramoyl-L-alanyl-gamma-D-glutamyl-meso-2,6-diaminopimelate + D-Alanyl-D-alanine <=> ADP + Orthophosphate + UDP-N-acetylmuramoyl-L-alanyl-D-glutamyl-6-carboxy-L-lysyl-D-alanyl-D-alanine (R04617, EC 6.3.2.10). Catalysed by UDP-N-acetylmuramoyl-tripeptide--D-alanyl-D-alanine ligase: DBW_2804.
* UDP-N-acetylmuramoyl-L-alanyl-D-glutamyl-6-carboxy-L-lysyl-D-alanyl-D-alanine <=> Undecaprenyl-diphospho-N-acetylmuramoyl-L-alanyl-D-glutamyl-meso-2,6-diaminopimeloyl-D-alanyl-D-alanine. UDP-N-acetylmuramoyl-L-alanyl-D-glutamyl-6-carboxy-L-lysyl-D-alanyl-D-alanine + di-trans,poly-cis-Undecaprenyl phosphate <=> UMP + Undecaprenyl-diphospho-N-acetylmuramoyl-L-alanyl-D-glutamyl-meso-2,6-diaminopimeloyl-D-alanyl-D-alanine (R05630, EC 2.7.8.13). Catalysed by phospho-N-acetylmuramoyl-pentapeptide-transferase: DBW_2803.
* Undecaprenyl-diphospho-N-acetylmuramoyl-L-alanyl-D-glutamyl-meso-2,6-diaminopimeloyl-D-alanyl-D-alanine <=> Undecaprenyl-diphospho-N-acetylmuramoyl-(N-acetylglucosamine)-L-alanyl-D-glutamyl-meso-2,6-diaminopimeloyl-D-alanyl-D-alanine. Undecaprenyl-diphospho-N-acetylmuramoyl-L-alanyl-D-glutamyl-meso-2,6-diaminopimeloyl-D-alanyl-D-alanine + UDP-N-acetyl-alpha-D-glucosamine <=> Undecaprenyl-diphospho-N-acetylmuramoyl-(N-acetylglucosamine)-L-alanyl-D-glutamyl-meso-2,6-diaminopimeloyl-D-alanyl-D-alanine + UDP (R05032, EC 2.4.1.227). Catalysed by UDP-N-acetylglucosamine--N-acetylmuramyl-(pentapeptide) pyrophosphoryl-undecaprenol N-acetylglucosamine transferase: DBW_2800.
* UDP-glucose <=> D-Glucose 1-phosphate. UDP-glucose + H2O <=> UMP + D-Glucose 1-phosphate (R00287, EC 3.6.1.9). Catalysed by nucleoside triphosphate diphosphatase: DBW_1814.
* Sucrose <=> D-Fructose. Sucrose + Amylose <=> D-Fructose + Amylose (R01823, EC 2.4.1.4). Catalysed by amylosucrase: DBW_2300.
* O-Succinyl-L-homoserine <=> 2-Oxobutanoate. O-Succinyl-L-homoserine + H2O <=> 2-Oxobutanoate + Succinate + Ammonia (R00999, EC 2.5.1.48). Catalysed by cystathionine gamma-synthase: DBW_3287.
* O-Succinyl-L-homoserine <=> L-Homocysteine. O-Succinyl-L-homoserine + Hydrogen sulfide <=> L-Homocysteine + Succinate (R01288, EC 2.5.1.48). Catalysed by cystathionine gamma-synthase: DBW_3287.
* Phenylacetyl-CoA <=> Phenylacetic acid. Phenylacetyl-CoA + H2O <=> Phenylacetic acid + CoA (R09840, EC 3.1.2.-). Catalysed by acyl-CoA thioesterase: DBW_2245.
* Formylanthranilate <=> Anthranilate. Formylanthranilate + H2O <=> Formate + Anthranilate (R00988, EC 3.5.1.9). Catalysed by arylformamidase: DBW_0427.
* 3-Hydroxyanthranilate <=> Cinnavalininate. 2 3-Hydroxyanthranilate + 4 Oxygen <=> Cinnavalininate + 2 Superoxide + 2 Hydrogen peroxide + 2 H+ (R02670, EC 1.11.1.21). Catalysed by catalase-peroxidase: DBW_0585.
* Nicotinate D-ribonucleotide <=> Nicotinate. Nicotinate D-ribonucleotide + Diphosphate + ADP + Orthophosphate <=> Nicotinate + 5-Phospho-alpha-D-ribose 1-diphosphate + ATP + H2O + H+ (R01724, EC 6.3.4.21). Catalysed by nicotinate phosphoribosyltransferase: DBW_1339.
* Nicotinate <=> Nicotinamide. Nicotinamide + H2O <=> Nicotinate + Ammonia (R01268, EC 3.5.1.19). Catalysed by nicotinamidase/pyrazinamidase: DBW_2548.
* Nicotinate D-ribonucleotide <=> Deamino-NAD+. Deamino-NAD+ + H2O <=> AMP + Nicotinate D-ribonucleotide (R03004, EC 3.6.1.22, 3.6.1.9). Catalysed by NAD+ diphosphatase: DBW_3188; nucleoside triphosphate diphosphatase: DBW_1814.
* Nicotinate D-ribonucleotide <=> Nicotinate D-ribonucleoside. Nicotinate D-ribonucleotide + H2O <=> Nicotinate D-ribonucleoside + Orthophosphate (R03346, EC 3.1.3.5). Catalysed by 5'/3'-nucleotidase: DBW_1848.
* Nicotinate D-ribonucleoside <=> Nicotinate. Nicotinate D-ribonucleoside + Orthophosphate <=> Nicotinate + alpha-D-Ribose 1-phosphate + H+ (R02295, EC 2.4.2.1). Catalysed by purine-nucleoside phosphorylase: DBW_1605.
* NAD+ <=> NADP+. ATP + NAD+ <=> ADP + NADP+ (R00104, EC 2.7.1.23). Catalysed by NAD+ kinase: DBW_2654.
* NAD+ <=> NADP+. NADPH + NAD+ <=> NADP+ + NADH (R00112, EC 1.6.1.1). Catalysed by NAD(P) transhydrogenase: DBW_3319.
* dGDP <=> dGTP. dGTP + Pyruvate <=> dGDP + Phosphoenolpyruvate (R01858, EC 2.7.1.40). Catalysed by pyruvate kinase: DBW_0013.
* dGDP <=> dGMP. ATP + dGMP <=> ADP + dGDP (R02090, EC 2.7.4.8). Catalysed by guanylate kinase: DBW_2308.
* dCDP <=> dCMP. ATP + dCMP <=> ADP + dCDP (R01665, EC 2.7.4.25). Catalysed by CMP/dCMP kinase: DBW_2163.
* L-Alanine <=> Pyruvate. L-Alanine + NAD+ + H2O <=> Pyruvate + Ammonia + NADH + H+ (R00396, EC 1.4.1.1). Catalysed by alanine dehydrogenase: DBW_0375.
* L-Alanine <=> D-Alanine (R00401, EC 5.1.1.1). Catalysed by alanine racemase: DBW_2858.
* Indole <=> L-Tryptophan. L-Serine + Indole <=> L-Tryptophan + H2O (R00674, EC 4.2.1.20). Catalysed by tryptophan synthase alpha chain: DBW_1207; tryptophan synthase beta chain: DBW_1203; tryptophan synthase beta chain: DBW_1201.
* Pyridoxal phosphate <=> Pyridoxamine phosphate. Pyridoxamine phosphate + H2O + Oxygen <=> Pyridoxal phosphate + Ammonia + Hydrogen peroxide (R00277, EC 1.4.3.5). Catalysed by pyridoxamine 5'-phosphate oxidase: pdxH_2.
* D-Glucono-1,5-lactone <=> beta-D-Glucose. beta-D-Glucose + NAD+ <=> D-Glucono-1,5-lactone + NADH + H+ (R01520, EC 1.1.1.47). Catalysed by glucose 1-dehydrogenase: DBW_0824.
* D-Glucono-1,5-lactone <=> beta-D-Glucose. beta-D-Glucose + NADP+ <=> D-Glucono-1,5-lactone + NADPH + H+ (R01521, EC 1.1.1.47). Catalysed by glucose 1-dehydrogenase: DBW_0824.
* O-Phospho-L-serine <=> L-Cysteine. O-Phospho-L-serine + Hydrogen sulfide <=> L-Cysteine + Orthophosphate (R07274, EC 2.5.1.47). Catalysed by cysteine synthase: DBW_0130, DBW_0252, DBW_3285.
* Thymine <=> Thymidine. Thymidine + Orthophosphate <=> Thymine + 2-Deoxy-D-ribose 1-phosphate (R01570, EC 2.4.2.2). Catalysed by purine/pyrimidine-nucleoside phosphorylase: DBW_0863.
* dTTP <=> dTMP. dTTP + H2O <=> dTMP + Diphosphate (R11323, EC 3.6.1.9, 3.6.1.-). Catalysed by nucleoside triphosphate diphosphatase: DBW_1814; nucleoside triphosphate pyrophosphatase: DBW_3202.
* Thymidine <=> dTMP. dTMP + H2O <=> Thymidine + Orthophosphate (R01569, EC 3.1.3.5). Catalysed by 5'/3'-nucleotidase: DBW_1848.
* 7,8-Diaminononanoate <=> 8-Amino-7-(carboxyamino)nonanoate. 7,8-Diaminononanoate + CO2 <=> 8-Amino-7-(carboxyamino)nonanoate (R12933, EC 6.3.3.3). Catalysed by dethiobiotin synthetase: DBW_1917.
* 3-Hydroxypimeloyl-CoA <=> 3-Oxopimeloyl-CoA. 3-Hydroxypimeloyl-CoA + NAD+ <=> 3-Oxopimeloyl-CoA + NADH + H+ (R05305, EC 1.1.1.35). Catalysed by 3-hydroxyacyl-CoA dehydrogenase / enoyl-CoA hydratase / 3-hydroxybutyryl-CoA epimerase: DBW_2391; 3-hydroxyacyl-CoA dehydrogenase: fadN.
* 3-Oxopimeloyl-CoA <=> Glutaryl-CoA. 3-Oxopimeloyl-CoA + CoA <=> Glutaryl-CoA + Acetyl-CoA (R05586, EC 2.3.1.16). Catalysed by acetyl-CoA acyltransferase: fadA.
* Biotin <=> Biotinyl-5'-AMP. ATP + Biotin <=> Diphosphate + Biotinyl-5'-AMP (R01074, EC 6.3.4.15). Catalysed by BirA family transcriptional regulator, biotin operon repressor / biotin---[acetyl-CoA-carboxylase] ligase: DBW_1316.
* Biotinyl-5'-AMP <=> Holo-[carboxylase]. Biotinyl-5'-AMP + Apo-[carboxylase] <=> AMP + Holo-[carboxylase] (R05145, EC 6.3.4.15). Catalysed by BirA family transcriptional regulator, biotin operon repressor / biotin---[acetyl-CoA-carboxylase] ligase: DBW_1316.
* HCO3- <=> CO2. HCO3- + H+ <=> CO2 + H2O (R10092, EC 4.2.1.1). Catalysed by carbonic anhydrase: DBW_0788.
* Starch <=> alpha-D-Glucose. Starch + H2O <=> D-Glucose + Starch (R01790, EC 3.2.1.3). Catalysed by glucoamylase: cga.

The pathway described above: Metabolic pathways - Desulfuromonas sp. DDH964
KEGG pathway deu01100
